Ascorbate and aldarate metabolism in Escherichia coli UMN026
Subsystem of KBase model GCF_000026325.1, a genome-scale metabolic model of Escherichia coli UMN026. It holds 6 reactions and 4 genes.
The model file names no subsystems; reactions are grouped by the subsystem or pathway that their identifiers have in BiGG, VMH, KEGG or MetaCyc, so a group may be only a fragment of its pathway.

- D-Mucic acid => H2O + 5-Dehydro-4-deoxy-D-glucarate in the cytosol. galactarate hydro-lyase (5-dehydro-4-deoxy-D-glucarate-forming) (EC 4.2.1.42), encoded by ECUMN_3610.
- 5-Dehydro-4-deoxy-D-glucarate <=> Pyruvate + Tartronate semialdehyde in the cytosol. 5-Dehydro-4-deoxy-D-glucarate tartronate-semialdehyde-lyase (EC 4.1.2.20), encoded by ECUMN_3608.
- Pyruvate + Tartronate semialdehyde <=> 2-Dehydro-3-deoxy-D-glucarate in the cytosol. rxn02346 (EC 4.1.2.20), encoded by ECUMN_3608.
- D-Glucarate => H2O + 2-Dehydro-3-deoxy-D-glucarate in the cytosol. D-glucarate hydro-lyase (EC 4.2.1.40), encoded by ECUMN_3116.
- H2O + L-Ascorbate 6-phosphate => 3-keto-L-gulonate-6-phosphate in the cytosol. L-ascorbate 6-phosphate lactonase (EC 3.1.1.-), encoded by ECUMN_4725.
- D-Glucarate => H2O + 5-Dehydro-4-deoxy-D-glucarate in the cytosol. D-Glucarate hydro-lyase (EC 4.2.1.40), encoded by ECUMN_3116.